Eicosanoid metabolism in Homo sapiens
Subsystem of ecModel_batch (SysBioChalmers/EnzymeConstrained_humanModels), a genome-scale metabolic model of Homo sapiens. It holds 86 reactions and 13 genes.

1. HMR_8552
   H2O + LTD4 → glycine + leukotriene E4  (cytosol)

2. (reversible) (HMR_8552_REV)
   glycine + leukotriene E4 → H2O + LTD4  (cytosol)

3. (arm) (arm_HMR_8546)
   (13E)-11alpha-hydroxy-9,15-dioxoprost-13-enoate + H+ + NADPH → pmet_HMR_8546  (cytosol)
   Genes: DHRS4 or CBR1 or CBR3

4. (No1) (HMR_8546No1)
   1.5518e-06 prot_Q9BTZ2 [extracellular] + pmet_HMR_8546 [cytosol] → NADP+ [cytosol] + prostaglandin E1 [cytosol]
   Genes: DHRS4

5. (reversible) (arm) (arm_HMR_8546_REV)
   NADP+ + prostaglandin E1 → pmet_HMR_8546_REV  (cytosol)
   Genes: DHRS4 or CBR1 or CBR3

6. (reversible) (No1) (HMR_8546_REVNo1)
   1.1431e-06 prot_Q9BTZ2 [extracellular] + pmet_HMR_8546_REV [cytosol] → (13E)-11alpha-hydroxy-9,15-dioxoprost-13-enoate [cytosol] + H+ [cytosol] + NADPH [cytosol]
   Genes: DHRS4

7. (reversible) (No2) (HMR_8546_REVNo2)
   1.1431e-06 prot_P16152 [extracellular] + pmet_HMR_8546_REV [cytosol] → (13E)-11alpha-hydroxy-9,15-dioxoprost-13-enoate [cytosol] + H+ [cytosol] + NADPH [cytosol]
   Genes: CBR1

8. (reversible) (No3) (HMR_8546_REVNo3)
   1.1431e-06 prot_O75828 [extracellular] + pmet_HMR_8546_REV [cytosol] → (13E)-11alpha-hydroxy-9,15-dioxoprost-13-enoate [cytosol] + H+ [cytosol] + NADPH [cytosol]
   Genes: CBR3

9. (No2) (HMR_8546No2)
   1.5518e-06 prot_P16152 [extracellular] + pmet_HMR_8546 [cytosol] → NADP+ [cytosol] + prostaglandin E1 [cytosol]
   Genes: CBR1

10. (No3) (HMR_8546No3)
   1.5518e-06 prot_O75828 [extracellular] + pmet_HMR_8546 [cytosol] → NADP+ [cytosol] + prostaglandin E1 [cytosol]
   Genes: CBR3

11. (arm) (arm_HMR_8548)
   H2O + leukotriene C4 → pmet_HMR_8548  (endoplasmic reticulum)
   Genes: GGT1 or GGT7

12. (No1) (HMR_8548No1)
   2.4155e-07 prot_P19440 [extracellular] + pmet_HMR_8548 [endoplasmic reticulum] → glutamate [endoplasmic reticulum] + LTD4 [endoplasmic reticulum]
   Genes: GGT1

13. (reversible) (arm) (arm_HMR_8548_REV)
   glutamate + LTD4 → pmet_HMR_8548_REV  (endoplasmic reticulum)
   Genes: GGT1 or GGT7

14. (reversible) (No1) (HMR_8548_REVNo1)
   2.4155e-07 prot_P19440 [extracellular] + pmet_HMR_8548_REV [endoplasmic reticulum] → H2O [endoplasmic reticulum] + leukotriene C4 [endoplasmic reticulum]
   Genes: GGT1

15. (reversible) (No2) (HMR_8548_REVNo2)
   2.4155e-07 prot_Q9UJ14 [extracellular] + pmet_HMR_8548_REV [endoplasmic reticulum] → H2O [endoplasmic reticulum] + leukotriene C4 [endoplasmic reticulum]
   Genes: GGT7

16. (No2) (HMR_8548No2)
   2.4155e-07 prot_Q9UJ14 [extracellular] + pmet_HMR_8548 [endoplasmic reticulum] → glutamate [endoplasmic reticulum] + LTD4 [endoplasmic reticulum]
   Genes: GGT7

17. (arm) (arm_HMR_8560)
   prostaglandin E2 → pmet_HMR_8560  (endoplasmic reticulum)
   Genes: PTGES3 or PTGES2 or PTGES

18. (No1) (HMR_8560No1)
   3.7037e-06 prot_Q15185 [extracellular] + pmet_HMR_8560 [endoplasmic reticulum] → prostaglandin H2 [endoplasmic reticulum]
   Genes: PTGES3

19. (reversible) (arm) (arm_HMR_8560_REV)
   prostaglandin H2 → pmet_HMR_8560_REV  (endoplasmic reticulum)
   Genes: PTGES3 or PTGES2 or PTGES

20. (reversible) (No1) (HMR_8560_REVNo1)
   5.5556e-06 prot_Q15185 [extracellular] + pmet_HMR_8560_REV [endoplasmic reticulum] → prostaglandin E2 [endoplasmic reticulum]
   Genes: PTGES3

21. (reversible) (No2) (HMR_8560_REVNo2)
   5.5556e-06 prot_Q9H7Z7 [extracellular] + pmet_HMR_8560_REV [endoplasmic reticulum] → prostaglandin E2 [endoplasmic reticulum]
   Genes: PTGES2

22. (reversible) (No3) (HMR_8560_REVNo3)
   5.5556e-06 prot_O14684 [extracellular] + pmet_HMR_8560_REV [endoplasmic reticulum] → prostaglandin E2 [endoplasmic reticulum]
   Genes: PTGES

23. (No2) (HMR_8560No2)
   3.7037e-06 prot_Q9H7Z7 [extracellular] + pmet_HMR_8560 [endoplasmic reticulum] → prostaglandin H2 [endoplasmic reticulum]
   Genes: PTGES2

24. (No3) (HMR_8560No3)
   3.7037e-06 prot_O14684 [extracellular] + pmet_HMR_8560 [endoplasmic reticulum] → prostaglandin H2 [endoplasmic reticulum]
   Genes: PTGES

25. Long-Chain-Fatty-Acid- Coenzyme A Ligase (arm) (arm_RE3335M)
   6,7-dihydro-5-oxo-12-epi-LTB4 + ATP + CoA → pmet_RE3335M  (mitochondria)
   Genes: ACSL4 or ACSL3 or ACSL1 or ACSL5

26. Long-Chain-Fatty-Acid- Coenzyme A Ligase (No1) (RE3335MNo1)
   0.0095785 prot_O60488 [extracellular] + pmet_RE3335M [mitochondria] → 5-oxo-12(R)-hydroxy-eicosa-(8E,10E,14Z)-trienoyl-CoA [mitochondria] + AMP [mitochondria] + PPi [mitochondria]
   Genes: ACSL4

27. Long-Chain-Fatty-Acid- Coenzyme A Ligase (reversible) (arm) (arm_RE3335M_REV)
   5-oxo-12(R)-hydroxy-eicosa-(8E,10E,14Z)-trienoyl-CoA + AMP + PPi → pmet_RE3335M_REV  (mitochondria)
   Genes: ACSL4 or ACSL3 or ACSL1 or ACSL5

28. Long-Chain-Fatty-Acid- Coenzyme A Ligase (reversible) (No1) (RE3335M_REVNo1)
   0.00023148 prot_O60488 [extracellular] + pmet_RE3335M_REV [mitochondria] → 6,7-dihydro-5-oxo-12-epi-LTB4 [mitochondria] + ATP [mitochondria] + CoA [mitochondria]
   Genes: ACSL4

29. Long-Chain-Fatty-Acid- Coenzyme A Ligase (reversible) (No2) (RE3335M_REVNo2)
   0.00023148 prot_O95573 [extracellular] + pmet_RE3335M_REV [mitochondria] → 6,7-dihydro-5-oxo-12-epi-LTB4 [mitochondria] + ATP [mitochondria] + CoA [mitochondria]
   Genes: ACSL3

30. Long-Chain-Fatty-Acid- Coenzyme A Ligase (reversible) (No3) (RE3335M_REVNo3)
   0.00023148 prot_P33121 [extracellular] + pmet_RE3335M_REV [mitochondria] → 6,7-dihydro-5-oxo-12-epi-LTB4 [mitochondria] + ATP [mitochondria] + CoA [mitochondria]
   Genes: ACSL1

31. Long-Chain-Fatty-Acid- Coenzyme A Ligase (reversible) (No4) (RE3335M_REVNo4)
   0.00023148 prot_Q9ULC5 [extracellular] + pmet_RE3335M_REV [mitochondria] → 6,7-dihydro-5-oxo-12-epi-LTB4 [mitochondria] + ATP [mitochondria] + CoA [mitochondria]
   Genes: ACSL5

32. Long-Chain-Fatty-Acid- Coenzyme A Ligase (No2) (RE3335MNo2)
   0.0095785 prot_O95573 [extracellular] + pmet_RE3335M [mitochondria] → 5-oxo-12(R)-hydroxy-eicosa-(8E,10E,14Z)-trienoyl-CoA [mitochondria] + AMP [mitochondria] + PPi [mitochondria]
   Genes: ACSL3

33. Long-Chain-Fatty-Acid- Coenzyme A Ligase (No3) (RE3335MNo3)
   0.0095785 prot_P33121 [extracellular] + pmet_RE3335M [mitochondria] → 5-oxo-12(R)-hydroxy-eicosa-(8E,10E,14Z)-trienoyl-CoA [mitochondria] + AMP [mitochondria] + PPi [mitochondria]
   Genes: ACSL1

34. Long-Chain-Fatty-Acid- Coenzyme A Ligase (No4) (RE3335MNo4)
   0.0095785 prot_Q9ULC5 [extracellular] + pmet_RE3335M [mitochondria] → 5-oxo-12(R)-hydroxy-eicosa-(8E,10E,14Z)-trienoyl-CoA [mitochondria] + AMP [mitochondria] + PPi [mitochondria]
   Genes: ACSL5

35. Long-Chain-Fatty-Acid- Coenzyme A Ligase (arm) (arm_RE3335R)
   6,7-dihydro-5-oxo-12-epi-LTB4 + ATP + CoA → pmet_RE3335R  (endoplasmic reticulum)
   Genes: ACSL4 or ACSL3 or ACSL1 or ACSL5

36. Long-Chain-Fatty-Acid- Coenzyme A Ligase (No1) (RE3335RNo1)
   0.0095785 prot_O60488 [extracellular] + pmet_RE3335R [endoplasmic reticulum] → 5-oxo-12(R)-hydroxy-eicosa-(8E,10E,14Z)-trienoyl-CoA [endoplasmic reticulum] + AMP [endoplasmic reticulum] + PPi [endoplasmic reticulum]
   Genes: ACSL4

37. Long-Chain-Fatty-Acid- Coenzyme A Ligase (reversible) (arm) (arm_RE3335R_REV)
   5-oxo-12(R)-hydroxy-eicosa-(8E,10E,14Z)-trienoyl-CoA + AMP + PPi → pmet_RE3335R_REV  (endoplasmic reticulum)
   Genes: ACSL4 or ACSL3 or ACSL1 or ACSL5

38. Long-Chain-Fatty-Acid- Coenzyme A Ligase (reversible) (No1) (RE3335R_REVNo1)
   0.00023148 prot_O60488 [extracellular] + pmet_RE3335R_REV [endoplasmic reticulum] → 6,7-dihydro-5-oxo-12-epi-LTB4 [endoplasmic reticulum] + ATP [endoplasmic reticulum] + CoA [endoplasmic reticulum]
   Genes: ACSL4

39. Long-Chain-Fatty-Acid- Coenzyme A Ligase (reversible) (No2) (RE3335R_REVNo2)
   0.00023148 prot_O95573 [extracellular] + pmet_RE3335R_REV [endoplasmic reticulum] → 6,7-dihydro-5-oxo-12-epi-LTB4 [endoplasmic reticulum] + ATP [endoplasmic reticulum] + CoA [endoplasmic reticulum]
   Genes: ACSL3

40. Long-Chain-Fatty-Acid- Coenzyme A Ligase (reversible) (No3) (RE3335R_REVNo3)
   0.00023148 prot_P33121 [extracellular] + pmet_RE3335R_REV [endoplasmic reticulum] → 6,7-dihydro-5-oxo-12-epi-LTB4 [endoplasmic reticulum] + ATP [endoplasmic reticulum] + CoA [endoplasmic reticulum]
   Genes: ACSL1

41. Long-Chain-Fatty-Acid- Coenzyme A Ligase (reversible) (No4) (RE3335R_REVNo4)
   0.00023148 prot_Q9ULC5 [extracellular] + pmet_RE3335R_REV [endoplasmic reticulum] → 6,7-dihydro-5-oxo-12-epi-LTB4 [endoplasmic reticulum] + ATP [endoplasmic reticulum] + CoA [endoplasmic reticulum]
   Genes: ACSL5

42. Long-Chain-Fatty-Acid- Coenzyme A Ligase (No2) (RE3335RNo2)
   0.0095785 prot_O95573 [extracellular] + pmet_RE3335R [endoplasmic reticulum] → 5-oxo-12(R)-hydroxy-eicosa-(8E,10E,14Z)-trienoyl-CoA [endoplasmic reticulum] + AMP [endoplasmic reticulum] + PPi [endoplasmic reticulum]
   Genes: ACSL3

43. Long-Chain-Fatty-Acid- Coenzyme A Ligase (No3) (RE3335RNo3)
   0.0095785 prot_P33121 [extracellular] + pmet_RE3335R [endoplasmic reticulum] → 5-oxo-12(R)-hydroxy-eicosa-(8E,10E,14Z)-trienoyl-CoA [endoplasmic reticulum] + AMP [endoplasmic reticulum] + PPi [endoplasmic reticulum]
   Genes: ACSL1

44. Long-Chain-Fatty-Acid- Coenzyme A Ligase (No4) (RE3335RNo4)
   0.0095785 prot_Q9ULC5 [extracellular] + pmet_RE3335R [endoplasmic reticulum] → 5-oxo-12(R)-hydroxy-eicosa-(8E,10E,14Z)-trienoyl-CoA [endoplasmic reticulum] + AMP [endoplasmic reticulum] + PPi [endoplasmic reticulum]
   Genes: ACSL5

45. Long-Chain-Fatty-Acid- Coenzyme A Ligase (arm) (arm_RE3335X)
   6,7-dihydro-5-oxo-12-epi-LTB4 + ATP + CoA → pmet_RE3335X  (peroxisome)
   Genes: ACSL4 or ACSL3 or ACSL1 or ACSL5

46. Long-Chain-Fatty-Acid- Coenzyme A Ligase (No1) (RE3335XNo1)
   0.0095785 prot_O60488 [extracellular] + pmet_RE3335X [peroxisome] → 5-oxo-12(R)-hydroxy-eicosa-(8E,10E,14Z)-trienoyl-CoA [peroxisome] + AMP [peroxisome] + PPi [peroxisome]
   Genes: ACSL4

47. Long-Chain-Fatty-Acid- Coenzyme A Ligase (reversible) (arm) (arm_RE3335X_REV)
   5-oxo-12(R)-hydroxy-eicosa-(8E,10E,14Z)-trienoyl-CoA + AMP + PPi → pmet_RE3335X_REV  (peroxisome)
   Genes: ACSL4 or ACSL3 or ACSL1 or ACSL5

48. Long-Chain-Fatty-Acid- Coenzyme A Ligase (reversible) (No1) (RE3335X_REVNo1)
   0.00023148 prot_O60488 [extracellular] + pmet_RE3335X_REV [peroxisome] → 6,7-dihydro-5-oxo-12-epi-LTB4 [peroxisome] + ATP [peroxisome] + CoA [peroxisome]
   Genes: ACSL4

49. Long-Chain-Fatty-Acid- Coenzyme A Ligase (reversible) (No2) (RE3335X_REVNo2)
   0.00023148 prot_O95573 [extracellular] + pmet_RE3335X_REV [peroxisome] → 6,7-dihydro-5-oxo-12-epi-LTB4 [peroxisome] + ATP [peroxisome] + CoA [peroxisome]
   Genes: ACSL3

50. Long-Chain-Fatty-Acid- Coenzyme A Ligase (reversible) (No3) (RE3335X_REVNo3)
   0.00023148 prot_P33121 [extracellular] + pmet_RE3335X_REV [peroxisome] → 6,7-dihydro-5-oxo-12-epi-LTB4 [peroxisome] + ATP [peroxisome] + CoA [peroxisome]
   Genes: ACSL1

51. Long-Chain-Fatty-Acid- Coenzyme A Ligase (reversible) (No4) (RE3335X_REVNo4)
   0.00023148 prot_Q9ULC5 [extracellular] + pmet_RE3335X_REV [peroxisome] → 6,7-dihydro-5-oxo-12-epi-LTB4 [peroxisome] + ATP [peroxisome] + CoA [peroxisome]
   Genes: ACSL5

52. Long-Chain-Fatty-Acid- Coenzyme A Ligase (No2) (RE3335XNo2)
   0.0095785 prot_O95573 [extracellular] + pmet_RE3335X [peroxisome] → 5-oxo-12(R)-hydroxy-eicosa-(8E,10E,14Z)-trienoyl-CoA [peroxisome] + AMP [peroxisome] + PPi [peroxisome]
   Genes: ACSL3

53. Long-Chain-Fatty-Acid- Coenzyme A Ligase (No3) (RE3335XNo3)
   0.0095785 prot_P33121 [extracellular] + pmet_RE3335X [peroxisome] → 5-oxo-12(R)-hydroxy-eicosa-(8E,10E,14Z)-trienoyl-CoA [peroxisome] + AMP [peroxisome] + PPi [peroxisome]
   Genes: ACSL1

54. Long-Chain-Fatty-Acid- Coenzyme A Ligase (No4) (RE3335XNo4)
   0.0095785 prot_Q9ULC5 [extracellular] + pmet_RE3335X [peroxisome] → 5-oxo-12(R)-hydroxy-eicosa-(8E,10E,14Z)-trienoyl-CoA [peroxisome] + AMP [peroxisome] + PPi [peroxisome]
   Genes: ACSL5

55. Long-Chain-Fatty-Acid- Coenzyme A Ligase (arm) (arm_RE3446M)
   10,11-dihydro-12-epi-LTB4 + ATP + CoA → pmet_RE3446M  (mitochondria)
   Genes: ACSL4 or ACSL3 or ACSL1 or ACSL5

56. Long-Chain-Fatty-Acid- Coenzyme A Ligase (No1) (RE3446MNo1)
   0.0095785 prot_O60488 [extracellular] + pmet_RE3446M [mitochondria] → 10,11-dihydro-LTB4-CoA [mitochondria] + AMP [mitochondria] + PPi [mitochondria]
   Genes: ACSL4

57. Long-Chain-Fatty-Acid- Coenzyme A Ligase (reversible) (arm) (arm_RE3446M_REV)
   10,11-dihydro-LTB4-CoA + AMP + PPi → pmet_RE3446M_REV  (mitochondria)
   Genes: ACSL4 or ACSL3 or ACSL1 or ACSL5

58. Long-Chain-Fatty-Acid- Coenzyme A Ligase (reversible) (No1) (RE3446M_REVNo1)
   0.00023148 prot_O60488 [extracellular] + pmet_RE3446M_REV [mitochondria] → 10,11-dihydro-12-epi-LTB4 [mitochondria] + ATP [mitochondria] + CoA [mitochondria]
   Genes: ACSL4

59. Long-Chain-Fatty-Acid- Coenzyme A Ligase (reversible) (No2) (RE3446M_REVNo2)
   0.00023148 prot_O95573 [extracellular] + pmet_RE3446M_REV [mitochondria] → 10,11-dihydro-12-epi-LTB4 [mitochondria] + ATP [mitochondria] + CoA [mitochondria]
   Genes: ACSL3

60. Long-Chain-Fatty-Acid- Coenzyme A Ligase (reversible) (No3) (RE3446M_REVNo3)
   0.00023148 prot_P33121 [extracellular] + pmet_RE3446M_REV [mitochondria] → 10,11-dihydro-12-epi-LTB4 [mitochondria] + ATP [mitochondria] + CoA [mitochondria]
   Genes: ACSL1

61. Long-Chain-Fatty-Acid- Coenzyme A Ligase (reversible) (No4) (RE3446M_REVNo4)
   0.00023148 prot_Q9ULC5 [extracellular] + pmet_RE3446M_REV [mitochondria] → 10,11-dihydro-12-epi-LTB4 [mitochondria] + ATP [mitochondria] + CoA [mitochondria]
   Genes: ACSL5

62. Long-Chain-Fatty-Acid- Coenzyme A Ligase (No2) (RE3446MNo2)
   0.0095785 prot_O95573 [extracellular] + pmet_RE3446M [mitochondria] → 10,11-dihydro-LTB4-CoA [mitochondria] + AMP [mitochondria] + PPi [mitochondria]
   Genes: ACSL3

63. Long-Chain-Fatty-Acid- Coenzyme A Ligase (No3) (RE3446MNo3)
   0.0095785 prot_P33121 [extracellular] + pmet_RE3446M [mitochondria] → 10,11-dihydro-LTB4-CoA [mitochondria] + AMP [mitochondria] + PPi [mitochondria]
   Genes: ACSL1

64. Long-Chain-Fatty-Acid- Coenzyme A Ligase (No4) (RE3446MNo4)
   0.0095785 prot_Q9ULC5 [extracellular] + pmet_RE3446M [mitochondria] → 10,11-dihydro-LTB4-CoA [mitochondria] + AMP [mitochondria] + PPi [mitochondria]
   Genes: ACSL5

65. Long-Chain-Fatty-Acid- Coenzyme A Ligase (arm) (arm_RE3446R)
   ATP + CoA + 10,11-dihydro-12-epi-LTB4 → pmet_RE3446R  (endoplasmic reticulum)
   Genes: ACSL4 or ACSL3 or ACSL1 or ACSL5

66. Long-Chain-Fatty-Acid- Coenzyme A Ligase (No1) (RE3446RNo1)
   0.0095785 prot_O60488 [extracellular] + pmet_RE3446R [endoplasmic reticulum] → 10,11-dihydro-LTB4-CoA [endoplasmic reticulum] + AMP [endoplasmic reticulum] + PPi [endoplasmic reticulum]
   Genes: ACSL4

67. Long-Chain-Fatty-Acid- Coenzyme A Ligase (reversible) (arm) (arm_RE3446R_REV)
   10,11-dihydro-LTB4-CoA + AMP + PPi → pmet_RE3446R_REV  (endoplasmic reticulum)
   Genes: ACSL4 or ACSL3 or ACSL1 or ACSL5

68. Long-Chain-Fatty-Acid- Coenzyme A Ligase (reversible) (No1) (RE3446R_REVNo1)
   0.00023148 prot_O60488 [extracellular] + pmet_RE3446R_REV [endoplasmic reticulum] → ATP [endoplasmic reticulum] + CoA [endoplasmic reticulum] + 10,11-dihydro-12-epi-LTB4 [endoplasmic reticulum]
   Genes: ACSL4

69. Long-Chain-Fatty-Acid- Coenzyme A Ligase (reversible) (No2) (RE3446R_REVNo2)
   0.00023148 prot_O95573 [extracellular] + pmet_RE3446R_REV [endoplasmic reticulum] → ATP [endoplasmic reticulum] + CoA [endoplasmic reticulum] + 10,11-dihydro-12-epi-LTB4 [endoplasmic reticulum]
   Genes: ACSL3

70. Long-Chain-Fatty-Acid- Coenzyme A Ligase (reversible) (No3) (RE3446R_REVNo3)
   0.00023148 prot_P33121 [extracellular] + pmet_RE3446R_REV [endoplasmic reticulum] → ATP [endoplasmic reticulum] + CoA [endoplasmic reticulum] + 10,11-dihydro-12-epi-LTB4 [endoplasmic reticulum]
   Genes: ACSL1

71. Long-Chain-Fatty-Acid- Coenzyme A Ligase (reversible) (No4) (RE3446R_REVNo4)
   0.00023148 prot_Q9ULC5 [extracellular] + pmet_RE3446R_REV [endoplasmic reticulum] → ATP [endoplasmic reticulum] + CoA [endoplasmic reticulum] + 10,11-dihydro-12-epi-LTB4 [endoplasmic reticulum]
   Genes: ACSL5

72. Long-Chain-Fatty-Acid- Coenzyme A Ligase (No2) (RE3446RNo2)
   0.0095785 prot_O95573 [extracellular] + pmet_RE3446R [endoplasmic reticulum] → 10,11-dihydro-LTB4-CoA [endoplasmic reticulum] + AMP [endoplasmic reticulum] + PPi [endoplasmic reticulum]
   Genes: ACSL3

73. Long-Chain-Fatty-Acid- Coenzyme A Ligase (No3) (RE3446RNo3)
   0.0095785 prot_P33121 [extracellular] + pmet_RE3446R [endoplasmic reticulum] → 10,11-dihydro-LTB4-CoA [endoplasmic reticulum] + AMP [endoplasmic reticulum] + PPi [endoplasmic reticulum]
   Genes: ACSL1

74. Long-Chain-Fatty-Acid- Coenzyme A Ligase (No4) (RE3446RNo4)
   0.0095785 prot_Q9ULC5 [extracellular] + pmet_RE3446R [endoplasmic reticulum] → 10,11-dihydro-LTB4-CoA [endoplasmic reticulum] + AMP [endoplasmic reticulum] + PPi [endoplasmic reticulum]
   Genes: ACSL5

75. Long-Chain-Fatty-Acid- Coenzyme A Ligase (arm) (arm_RE3446X)
   10,11-dihydro-12-epi-LTB4 + ATP + CoA → pmet_RE3446X  (peroxisome)
   Genes: ACSL4 or ACSL3 or ACSL1 or ACSL5

76. Long-Chain-Fatty-Acid- Coenzyme A Ligase (No1) (RE3446XNo1)
   0.0095785 prot_O60488 [extracellular] + pmet_RE3446X [peroxisome] → 10,11-dihydro-LTB4-CoA [peroxisome] + AMP [peroxisome] + PPi [peroxisome]
   Genes: ACSL4

77. Long-Chain-Fatty-Acid- Coenzyme A Ligase (reversible) (arm) (arm_RE3446X_REV)
   10,11-dihydro-LTB4-CoA + AMP + PPi → pmet_RE3446X_REV  (peroxisome)
   Genes: ACSL4 or ACSL3 or ACSL1 or ACSL5

78. Long-Chain-Fatty-Acid- Coenzyme A Ligase (reversible) (No1) (RE3446X_REVNo1)
   0.00023148 prot_O60488 [extracellular] + pmet_RE3446X_REV [peroxisome] → 10,11-dihydro-12-epi-LTB4 [peroxisome] + ATP [peroxisome] + CoA [peroxisome]
   Genes: ACSL4

79. Long-Chain-Fatty-Acid- Coenzyme A Ligase (reversible) (No2) (RE3446X_REVNo2)
   0.00023148 prot_O95573 [extracellular] + pmet_RE3446X_REV [peroxisome] → 10,11-dihydro-12-epi-LTB4 [peroxisome] + ATP [peroxisome] + CoA [peroxisome]
   Genes: ACSL3

80. Long-Chain-Fatty-Acid- Coenzyme A Ligase (reversible) (No3) (RE3446X_REVNo3)
   0.00023148 prot_P33121 [extracellular] + pmet_RE3446X_REV [peroxisome] → 10,11-dihydro-12-epi-LTB4 [peroxisome] + ATP [peroxisome] + CoA [peroxisome]
   Genes: ACSL1

81. Long-Chain-Fatty-Acid- Coenzyme A Ligase (reversible) (No4) (RE3446X_REVNo4)
   0.00023148 prot_Q9ULC5 [extracellular] + pmet_RE3446X_REV [peroxisome] → 10,11-dihydro-12-epi-LTB4 [peroxisome] + ATP [peroxisome] + CoA [peroxisome]
   Genes: ACSL5

82. Long-Chain-Fatty-Acid- Coenzyme A Ligase (No2) (RE3446XNo2)
   0.0095785 prot_O95573 [extracellular] + pmet_RE3446X [peroxisome] → 10,11-dihydro-LTB4-CoA [peroxisome] + AMP [peroxisome] + PPi [peroxisome]
   Genes: ACSL3

83. Long-Chain-Fatty-Acid- Coenzyme A Ligase (No3) (RE3446XNo3)
   0.0095785 prot_P33121 [extracellular] + pmet_RE3446X [peroxisome] → 10,11-dihydro-LTB4-CoA [peroxisome] + AMP [peroxisome] + PPi [peroxisome]
   Genes: ACSL1

84. Long-Chain-Fatty-Acid- Coenzyme A Ligase (No4) (RE3446XNo4)
   0.0095785 prot_Q9ULC5 [extracellular] + pmet_RE3446X [peroxisome] → 10,11-dihydro-LTB4-CoA [peroxisome] + AMP [peroxisome] + PPi [peroxisome]
   Genes: ACSL5

85. Formation of 15-Keto-Prostaglandin F2A (No1) (15KPROSTGF2cNo1)
   NAD+ [cytosol] + prostaglandin F2alpha [cytosol] + 5.9102e-06 prot_P15428 [extracellular] → H+ [cytosol] + NADH [cytosol] + 15-Keto-Prostaglandin F2A [cytosol]
   Genes: HPGD

86. Formation of 15-Keto-Prostaglandin F2A (reversible) (No1) (15KPROSTGF2c_REVNo1)
   H+ [cytosol] + NADH [cytosol] + 15-Keto-Prostaglandin F2A [cytosol] + 5.5556e-06 prot_P15428 [extracellular] → NAD+ [cytosol] + prostaglandin F2alpha [cytosol]
   Genes: HPGD

Genes: DHRS4, CBR1, CBR3, GGT1, GGT7, PTGES3, PTGES2, PTGES, ACSL4, ACSL3, ACSL1, ACSL5, HPGD